Exchange/demand reaction in Escherichia coli BCE011 MS 01
Subsystem of AGORA2 Escherichia coli BCE011 MS 01, a genome-scale metabolic model of Escherichia coli BCE011 MS 01, version 2.01. It holds 582 reactions and 112 genes.

reaction | equation | compartment | EC | gene rule | PMID
Demand for ATP, Cytosolic | ATP + H2O => ADP + H+ + phosphate | cytosol | - | - | -
DNA replication | => DNA replication | cytosol | - | (ECBCE011MS01_RS19535 or WP_000072067.1) and unknown gene and (ECBCE011MS01_RS16285 or WP_000918827.1) and ECBCE011MS01_RS06535 and ECBCE011MS01_RS02535 and ECBCE011MS01_RS00895 and ECBCE011MS01_RS20060 and (WP_001281210.1 or ECBCE011MS01_RS11610) and ECBCE011MS01_RS16040 and (ECBCE011MS01_RS24375 or ECBCE011MS01_RS21355) and unknown genes and ECBCE011MS01_RS03275 and ECBCE011MS01_RS20700 and ECBCE011MS01_RS05730 and unknown gene and ECBCE011MS01_RS19545 and (ECBCE011MS01_RS19550 or WP_000059111.1) and unknown gene and ECBCE011MS01_RS12505 and ECBCE011MS01_RS16095 and unknown genes | -
Protein biosynthesis | => Protein biosynthesis | cytosol | - | ECBCE011MS01_RS08785 and ECBCE011MS01_RS04810 and ECBCE011MS01_RS19555 and ECBCE011MS01_RS17110 and ECBCE011MS01_RS09730 and ECBCE011MS01_RS16790 and ECBCE011MS01_RS17530 and ECBCE011MS01_RS17550 and (ECBCE011MS01_RS14895 or ECBCE011MS01_RS15605) and ECBCE011MS01_RS17515 and ECBCE011MS01_RS17465 and ECBCE011MS01_RS00050 and unknown gene and ECBCE011MS01_RS00065 and ECBCE011MS01_RS19170 and ECBCE011MS01_RS22095 and ECBCE011MS01_RS17540 and ECBCE011MS01_RS20895 and ECBCE011MS01_RS08800 and ECBCE011MS01_RS16280 and ECBCE011MS01_RS13850 and ECBCE011MS01_RS02815 and ECBCE011MS01_RS17115 and ECBCE011MS01_RS11005 and ECBCE011MS01_RS18815 and unknown gene and ECBCE011MS01_RS17685 and ECBCE011MS01_RS17480 and unknown gene and ECBCE011MS01_RS08775 and (ECBCE011MS01_RS01595 or ECBCE011MS01_RS20705) and ECBCE011MS01_RS08360 and ECBCE011MS01_RS17485 and ECBCE011MS01_RS17455 and ECBCE011MS01_RS17535 and ECBCE011MS01_RS20900 and ECBCE011MS01_RS17445 and ECBCE011MS01_RS04620 and ECBCE011MS01_RS17525 and ECBCE011MS01_RS08770 and unknown gene and ECBCE011MS01_RS22105 and ECBCE011MS01_RS17690 and ECBCE011MS01_RS17570 and ECBCE011MS01_RS22110 and ECBCE011MS01_RS13515 and ECBCE011MS01_RS22395 and ECBCE011MS01_RS12440 and ECBCE011MS01_RS18810 and ECBCE011MS01_RS00915 and unknown gene and (ECBCE011MS01_RS01590 or ECBCE011MS01_RS17470) and ECBCE011MS01_RS17505 and ECBCE011MS01_RS19165 and ECBCE011MS01_RS17495 and ECBCE011MS01_RS17560 and ECBCE011MS01_RS17500 and ECBCE011MS01_RS16900 and ECBCE011MS01_RS20905 and ECBCE011MS01_RS05680 and ECBCE011MS01_RS03285 and ECBCE011MS01_RS17545 and ECBCE011MS01_RS08790 and ECBCE011MS01_RS17580 and (WP_001414077.1 or ECBCE011MS01_RS27575 or ECBCE011MS01_RS17410 or WP_001300269.1) and ECBCE011MS01_RS17905 and ECBCE011MS01_RS17510 and ECBCE011MS01_RS17565 and ECBCE011MS01_RS17490 and ECBCE011MS01_RS00820 and ECBCE011MS01_RS09680 and ECBCE011MS01_RS17575 and ECBCE011MS01_RS13500 and ECBCE011MS01_RS17520 and ECBCE011MS01_RS16895 and ECBCE011MS01_RS17460 and ECBCE011MS01_RS13000 | -
RNA transcription | => RNA transcription | cytosol | - | ECBCE011MS01_RS13505 and (WP_000437375.1 or ECBCE011MS01_RS16290) and ECBCE011MS01_RS13285 and (WP_000239730.1 or ECBCE011MS01_RS19560) and ECBCE011MS01_RS16235 and unknown gene and ECBCE011MS01_RS12095 and ECBCE011MS01_RS20915 and (ECBCE011MS01_RS16810 or WP_001031057.1) and ECBCE011MS01_RS17450 and unknown gene and ECBCE011MS01_RS20910 and unknown gene | -
Boundary reactions, cytosol, leaves the system: 4-Hydroxy-benzyl alcohol; 5-deoxyribose; 5-Methylthio-D-ribose; S-Adenosyl-4-methylthio-2-oxobutanoate; glycolaldehyde; Hydroquinone; Sodium; Biotin; 5-Deoxyadenosine; glycine betaine; KDO(2)-lipid IV(A) with laurate; [ThiS protein].
Boundary reactions, cytosol, both ways: 4,5-dihydroxy-2,3-pentanedione; Produced biomass; 5,6-Dimethylbenzimidazole; Sulfur; Thiocarboxy-[ThiS protein].
Boundary reactions, extracellular space, both ways: 1,5-Diaminopentane; 1-hydroxy S-ibuprofen; 1-hydroxy S-ibuprofen-glucuronide; 1-OH-midazolam-glucuronide; 1-OH-midazolam; 2-Dehydro-3-deoxy-D-gluconate; 2-Demethylmenaquinone 8; 2-hydroxy-atorvastatin-acid / ortho-hydroxy-atorvastatin acid; 2-hydroxy-atorvastatin-acyl-glucuronide; 2-hydroxy-atorvastatin-lactone / ortho-hydroxy-atorvastatin lactone; 2-hydroxy-atorvastatin-lactone-glucuronide; 2-hydroxy-S-ibuprofen; 2-hydroxy S-ibuprofen-glucuronide; 2-Hydroxyphenylacetate; 2-Oxobutanoate; 2-Hydroxycarbamazepine; 2-Hydroxy Carbamazepine Glucuronide; 2-Hydroxymetronidazole; 2-Hydroxymetronidazole Glucuronide; L-dopa; 3-hydroxy S-ibuprofen; 3-hydroxy S-ibuprofen-glucuronide; 3-methoxy-acetaminophen; 3-Hydroxycarbamazepine; 3-Hydroxy Carbamazepine Glucuronide; 3-Hydroxydesloratadine; 3-Hydroxydesloratadine Glucuronide; 3-Hydroxy N-Desethylamiodarone (3-Hydroxy_MDEA) (M8); 3-Hydroxy N-Desethylamiodarone Glucuronide (3-Hydroxy_MDEA_Glc) (M15); 3-Hydroxymorphinan; 3-Hydroxymorphinan O-Glucuronide; 4-Aminobutanoate; 4-Aminobenzoate; 4-Dehydroxytempol; 4-Dehydroxytempol 1-O-Glucuronide; 4-OH-midazolam-glucuronide; (4-hydroxyphenyl)acetaldehyde; 4-Hydroxydiclofenac; 4-Hydroxydiclofenac Glucuronide; 4-Hydroxybenzyl Ketoprofen; 4-Hydroxybenzyl Ketoprofen Glucuronide; 4-Hydroxy Levamisole (M1); 4-Hydroxy Levamisole Glucuronide; 4-Hydroxymethamphetamine; 4-Hydroxymethamphetamine Glucuronide; 4-Hydroxypropanolol; 4-Hydroxypropranolol Glucuronide; 4-Hydroxytriazolam; 4-Hydroxy Triazolam Glucuronide; 4-Hydroxyvoriconazole; 4-Hydroxyvoriconazole Glucuronide; 4-OH-midazolam; 5-Aminosalicylic Acid (Mesalamine); 5-Fluorouracil; 5-Methyltetrahydrofolate; 5-Hydroxy-Sulfapyridine; 5-Hydroxy-Sulfapyridine-O-Glucuronide; 5-hydroxy-fluvastatin; 5-hydroxy-fluvastatin-glucuronide; 6-beta-OH-gliclazide; 6-beta-OH-gliclazide-glucuronide; 6-hydroxy-fluvastatin; 6-hydroxy-fluvastatin-glucuronide; 7-Aminoclonazepam; 7-beta-OH-gliclazide; 7-beta-OH-gliclazide-glucuronide; 7-Dehydrochenodeoxycholate; 3alpha,12alpha-Dihydroxy-7-oxo-5beta-cholanate; 7-hydroxy-Efavirenz; 7-hydroxy-Efavirenz Glucuronide; 8,14-Dihydroxyefavirenz; 8,14-Dihydroxyefavirenz Glucuronide; 8-hydroxy-Efavirenz; 8-hydroxy-Efavirenz Glucuronide; chenodeoxycholate; L-cysteate(1-); N-Hydroxylated Phenacetin; N-Hydroxylated Phenacetin Glucuronide; R-6-Hydroxywarfarin; R-6-Hydroxywarfarin Glucuronate; R-7-Hydroxywarfarin; R-7-Hydroxy Warfarin Glucuronate; R-8-Hydroxywarfarin; R-8-Hydroxywarfarin Glucuronate; S-4-Hydroxywarfarin; S-4-Hydroxywarfarin Glucuronate; S-6-Hydroxywarfarin; S-6-Hydroxywarfarin Glucuronate; Acetate; N-Acetyl-5-Aminosalicylic Acid; Acetyl 4-Aminobenzoylglycine; Acetyl 4-Aminobenzoylglycine Glucuronide; Acetoacetate; Acetaldehyde; N-acetyl-D-glucosamine; N-Acetylisoniazid; acetaminophen/ paracetamol; Acetaminophen Glucuronide; Acetaminophen glucuronide; Adenosine; Adenosylcobalamin; 2-Oxoglutarate; D-alanine; L-alanine; L-alanyl-L-aspartate; L-alanyl-L-glutamine; L-alanyl-L-glutamate; L-alanylglycine; L-alanyl-L-histidine; L-alanyl-L-leucine; L-alanyl-L-threonine; Allantoin; 4-Hydroxyalprazolam; 4-Hydroxyalprazolam Glucuronide; Alpha-Hydroxyalprazolam; Alpha-Hydroxyalprazolam Glucuronide; Desmethylalfentanil (AM14); Desmethylalfentanil Glucuronide (AM14 Glucuronide); AM1c (cyclosporine); AM1c-glucuronide (cyclosporine); N-(4-Hydroxyphenyl)Propanamide (AM5); N-(4-Hydroxyphenyl)Propanamide Glucuronide (AM5 Glucuronide); Desmethylnoralfentanil (AM6); Desmethylnoralfentanil Glucuronide (AM6 Glucuronide); Amiodarone; Carboxylamiodarone (M12); Carboxylamiodarone Glucuronide (M19); Amiodarone Glucuronide (M16); 4-Aminobenzoylglycine; 4-Aminobenzoylglycine Glucuronide; Oxidation Product Of M3 M6; Amantadine M6 Glucuronide; 7-Amino Nitrozepam; L-arabinose; Arbutin; L-arginine; L-asparagine; arsenite; arsenate; L-aspartate; atorvastatin-acid; atorvastatin-acyl-glucuronide / G2; atorvastatin-ether-glucuronide -G1; atorvastatin-lactone; atorvastatin-lactone-ether-glucuronide / G3; (Bis-(P-Hydroxyphenyl)-Pyridyl-2-Methane; Bis-(P-Hydroxy-Phenyl)-Pyridyl-2-Methane Glucuronide; BILR 355; BILR M10; BILR M12.
Boundary reactions, extracellular space, both ways: BILR M14; BILR M15; BILR M16; BILR M7; Bosentan; Bosentan Glucuronide; Biotin; Butyrate; butanesulfonate; benzoate; Benzoic Acid Glucuronide; Benzamide; calcium(2+); S-carboxy ibuprofen; S-carboxy ibuprofen glucuronide; Cob(I)alamin; Cob(II)alamin; Carbamazepine; Carbamazepine Glucuronide; Cadmium; CD6168; CD6168 Glucuronide; L-cysteinylglycine; Chloramphenicol; Chloramphenicol 3-Glucuronide; Choline; Cholate; Citrate; Chloride; Celecoxib; Carboxycelecoxib; Carboxycelecoxib Glucuronide; Celecoxib Glucuronide; Clopidogrel Carboxylic Acid; Clopidogrel Acyl-Beta-D-Glucuronide; Carbon dioxide; Co2+; L-Carnitine; cerivastatin-M1; cerivastatin-M23; cytosine; Cu2+; cerivastatin-M1-glucuronide; cerivastatin-M23-glucuronide; Cyanate; Cytidine; Clonazepam; Deaminated Amiodarone (M5); Deaminated Amiodarone Glucuronide (M14); 2-deoxyadenosine; Diclofenac; Diclofenac Acyl Glucuronide; deoxycholic acid; Deoxycytidine; Di-N-Desethylamiodarone (DDEA); Di-N-Desethylamiodarone Glucuronide Conjugate (DDEA_Glc); Desmethylastemizole; Desmethylastemozole Glucuronide; Gemcitabine; 2,2-Difluorodeoxyuridine; glycochenodeoxycholate; Deoxyguanosine; 2,3-dihydroxicinnamic acid; 3-(2,3-Dihydroxyphenyl)propanoate; Digoxin; Digoxin 16-Glucuronide; Deoxyinosine; Deleobuvir; Deleobuvir Glucuronide; Dimethylamine; Dimethyl sulfide; Dimethyl sulfoxide; 5-O-Desmethyl Donepezil; 6-O-Desmethyldonepezil; Donepezil Metabolite M11; Donepezil Metabolite M12; Donepezil Metabolite M13; Donepezil Metabolite M14; Donepezil Metabolite M9; Etravarine Dihydroxylated (M4, M5, M6); Etravarine Dihydroxylated Glucuronide; Dihydroxyvoriconazole; Dihydroxyvoriconazole Glucuronide; Dopamine; 2-deoxy-D-ribose; Deoxyuridine; Dextrorphan; Dextrorphan O-Glucuronide; Efavirenz; Efavirenz Glucuronide; Eltrombopag; Eltrombopag Glucuronide (M2); Eltrombopag M3 (Glucuronide Conjugate); Eltrombopag M4 (Glucuronide Conjugate); Estradiol c; 17beta-estradiol 3-glucosiduronic acid; Estriol c; 16-Glucuronide-estriol; Estrone cytosol; estrone 3-glucosiduronic acid; Ethanolamine; ethanesulfonate; Ethanol; Ezetimibe; Ezetimibe Glucuronide; formaldehyde; 5-Fluorocytosine; Fe2+; Fe3+; Ferrichrome; Folate; Formate; D-Fructose; D-Fructuronate; L-Fucose 1-phosphate; Fumarate; fluvastatin; fluvstatin-glucuronide; des-isopropyl-dihydro-fluvastatin-tetranor; des-isopropyl-dihydro-fluvastatin-tetranor-glucuronide; D-Glucose 6-phosphate; D-Galactose; D-Galactarate; D-Galactonate; galactitol; D-Galacturonate; D-Glucosamine; gamma-butyrobetaine; glycocholate; glucuronide-conjugate of 3-methoxy-acetaminophen; D-glucose; D-gluconate; D-glucarate(2-); D-glucuronate; L-glutamine; Galantamine; Galantamine Glucuronide; L-glutamate; Glycine; Glycyl-L-asparagine; Glycyl-L-aspartate; glycine betaine; Glycerol; Glycerol 3-phosphate; glycolate; Gly-Cys; Glycyl-L-glutamine; Glycyl-L-glutamate; Glycylleucine; Glycyl-L-methionine.
Boundary reactions, extracellular space, both ways: Glycylphenylalanine; Glycylproline; Glycyl-L-tyrosine; Gemfibrozil; Gemfibrozil 1-O-Beta-Glucuronide; Gemfibrozil M1 (4-Ring Hydroxylated Metabolite); Gemfibrozil M2 (Benzyl Alcohol Metabolite); Gemfibrozil M3 (Benzoic Acid Metabolite); M3 Glucuronide; M2 Glucuronide; M1 Glucuronide; Guanosine; glucuronide-thiomethyl-acetaminophen conjugate; proton; Hydrogen; Water; Hexadecanoate (n-C16:0); hexanesulfonate; Hg2+; L-histidine; Hesperetin; Hesperetin 3,7-Diglucuronide; Hesperetin 3-O-Glucuronide (Aglycone Of Hesperidin); Hesperetin 3-O-Sulfate; Hesperetin 3-O-Glucuronide 7-Sulfate; Hesperetin 7-O-Glucuronide (Aglycone Of Hesperidin); Hesperetin 7-O-Sulfate; Hesperetin 7-O-Glucuronide 3-Sulfate; Hypoxanthine; ibuprofen-S; ibuprofen acyl glucuronide; L-Idonate; L-isoleucine; Indomethacin; Indomethacin Glucuronide; indole-3-acetate; Indole; Inosine; Indinavir; Indanyl Glucuronide M1; Isethionic acid; Isoniazid; Isosorbide 5-Mononitrate; Isosorbide 5-Mononitrate 2-Beta-D-Glucuronide; potassium; Ketoprofen (2-(3-Benzoylphenyl)Propionic Acid); Ketoprofen Glucuronide; D-lactate; L-lactate; Lactulose; Lactose; L-leucine; Losartan-E3174/ losartan-M6; Losartan; Losartan-N1-glucuronide; Losartan-M4 (glucuronide derivative); Losartan-N2-glucuronide / Losartan-M7; L-lysine; L-malate; Maltose; Maltohexaose; maltotriose; D-Mannose; D-Mannose 6-phosphate; mannotriose (beta-1,4); Midazolam; Midazolam Glucuronide; Midazolam-Glucuronide; Melibiose; methanol; D-Methionine; L-methionine; L-methionyl-L-alanine; L-methionine-R-sulfoxide; L-Methionine Sulfoxide; magnesium; Misonidazole; Misonidazole Glucuronide; Mn2+; D-Mannitol; 3-(n-Morpholino)Propanesulfonic Acid; Menaquinone 7; Menaquinone 8; Morphine; Morphine 3-Glucuronide; Morphine 6-Glucuronide; methanesulfonate; Metronidazole; Metronidazole Beta-D-Glucuronide; Sodium; Nicotinate; Nicotinamide; Nitrosochloramphenicol; Ammonium; NMN; Nitrite; Nitrate; Nisoldipine (M5); Nisoldipine (M5) Glucuronide; Norverapamil; Norverapamil Glucuronide; Nitrazepam, Benzalin, Neozepam; O2; octadecanoate (n-C18:0); O-Desmethylepigalantamine; O-Desmethylepigalantamine Glucuronide; O-Desmethylgalantamine; O-Desmethylgalantamine Glucuronide; Etravarine Monohydroxylated (M1, M2, M3); Etravarine Monohydroxylated Glucuronide (M7); P-Hydroxyphenobarbital; Phenobarbital O-Glucuronide; Ornithine; oxalate(2-); phenylacetate; Lead; p-Cresol; L-phenylalanine; Protoheme; p-hydroxyphenylpropionic acid; 3-(3-Hydroxyphenyl)Propionate Glucuronide; Phenacetin Glucuronide; hydrogenphosphate; Pimelate; (R)-Pantothenate; Propionate; Diphosphate; Phenylpropanoate; L-proline; Probenecid; Probenecid Acyl Beta-D-Glucuronide; Prontosil; Prontosil Glucuronide; Propranolol; Propranolol Glucuronide; Paroxetine Mi; Paroxetine Mii; Paroxetine Mii Glucuronide; Paroxetine Mi Glucuronide; Putrescine; pitavastatin; pitavastatin-glucuronide; pravastatin; pravastatin glucuronide; Pyridoxamine; Pyridoxal; Pyridoxine; R406; Lactam N-Glucuronide Of R406; R529.
Boundary reactions, extracellular space, both ways: Glucuronide R529; R788 (Fostamatinib); Regorafenib; regorafenib-N-ß-glucuronide; Repaglinide; Repaglinide Acyl-Beta-D-Glucuronide; D-ribose; Riboflavin; L-Rhamnose; SKF 104557 (N-Despropyl Ropinirole); SKF 104557 Carbamyl Glucuronide; SKF 96990; SKF 96990 Glucuronide; Hydroxy Ropinirole; SKF 89124 Glucuronide; rosuvastatin; rosuvastatin-glucuronide; Salicin; Sb-611855 (Intermediate Of M3); Sb_Y (Intermediate Of M4); D-glucitol; SCH 488128; SCH 57871; SCH 57871 Glucuronide; selenate; selenite; D-serine; L-serine; Nw 1689 (N-Dealkylated Safinamide); Nw 1689 Acyl Glucuronide; Sulfathiazole; Sulfathiazole Glucuronide; Siroheme; simvastatin-acyl-glucuronide; 2-Sulfamoylacetylphenol; 2-Sulfamoylacetylphenol Glucuronide; simvastatin dihydroxy acid form; SN-38; SN38 glucuronide; sulfate; Spermidine; Sulfinpyrazone; Sulfinpyrazone Glucuronide; Sulfinpyrazone Sulfone; Sulfinpyrazone Sulfone Glucuronide; Sitagliptin; Sitagliptin M3 (Ether Glucuronide Conjugate Of A Hydroxylated Derivative); Sitagliptin M4 (N-Carbomyl Glucuronide Conjugate); Stachyose; Succinate; Sucrose; sulfoacetate; D-Tagaturonate; N-(2-Methyl-3-Chlorophenyl)-Anthranilic Acid; Taurine; taurocholate; taurochenodeoxycholate; Taurodeoxycholic acid; Troglitazone; Troglitazone Glucuronide; 5,6,7,8-Tetrahydrofolate; Thiamin; L-threonine; thiomethyl-sulphoxide-conjugate-acetaminophen; Thymidine; Tolfenamic Acid; Tolfenamic Acid 1A; Tolfenamic Acid 1B; Tolfenamic Acid 1X; Tolfenamic Acid 2; Tolfenamic Acid 2A; Tolfenamic Acid 3; Tolfenamic Acid 4; N-(2-Hydroxymethyl-3-Chlorophenyl)-Anthranilic Acid; N-(2-Hydroxymethyl-3-Chloro-4-Hydroxyphenyl)-Anthranilic Acid; N-(2-Formyl-3-Chlorophenyl) Anthranilic Acid; N-(2-Methyl-3- Chloro-4-Hydroxyphenyl)-Anthranilic Acid; Tolfenamic Acid M4A; N-(2-Methyl-3-Chloro-5-Hydroxyphenyl)-Anthranilic Acid; Tolfenamic Acid M5A; Tolfenamic Acid M5B; N-(2-Carboxy-3-Chlorophenyl)-Anthranilic Acid; N-(2-Methyl-3-Chloro-4-Metoxyphenyl)-Anthranilic Acid; Telmisartan; Telmisartan Glucuronide; trimethylamine; thiomethyl-conjugate-acetaminophen; Trimethylamine N-oxide; Tolcapone; Tolcapone N-Acetyl Amino Metabolite; Tolcapone N-Acetyl Amino Glucuronide; Tolcapone Amine Derivative; Tolcapone Amine Glucuronide; Tolcapone 3-Beta-D-Glucuronide; Tempol 1-O-Glucuronide And 4-O-Glucoside; Tempol 4-O-Glucoside; Tempol 4-O-Glucuronide; Tempol Hydroxylamine; Trehalose; L-tryptophan; thiomethyl-sulphoxide-acetaminophen-glucuronide; thiosulfate(2-); tetradecanoate (n-C14:0); L-tyrosine; uracil; Uridine; L-valine; Xanthine; xanthosine; aldehydo-D-xylose; Zinc.